2676753.3 (emmamglass/Gardnerella_Pangenome): Alanine, aspartate and glutamate metabolism
Organism: Bifidobacteriaceae bacterium NR043
11 reactions and 16 genes.
The model file names no subsystems; reactions are grouped by the subsystem or pathway that their identifiers have in BiGG, VMH, KEGG or MetaCyc, so a group may be only a fragment of its pathway.
Identifiers like gvh:HMPREF9231_0963 are KEGG genes, often of other species, which seem to stand in for this genome's matching genes.

1. ARGSS (rxn27717_c), EC 6.3.4.5
   Citrulline + ATP + L-Aspartate -> L-Argininosuccinate + PPi + AMP + 2 H+  (cytosol)
   Genes: gvh:HMPREF9231_0963

2. 2-(Nomega-L-arginino)succinate arginine-lyase (fumarate-forming) (rxn27716_c), EC 4.3.2.1
   L-Argininosuccinate <-> L-Arginine + Fumarate  (cytosol)
   Genes: gva:HMPREF0424_0675

3. Aspartate Racemase (rxn00348_c), EC 5.1.1.13
   L-Aspartate <-> D-Aspartate  (cytosol)
   Genes: gva:HMPREF0424_0465

4. 2-oxoglutarate-glutamate aminotransferase (rxn30355_c), EC 2.6.1.1
   L-Aspartate + 2-Oxoglutarate <-> Oxaloacetate + L-Glutamate  (cytosol)
   Genes: gva:HMPREF0424_1220

5. Glutamate-Ammonia Ligase (rxn19836_c), EC 6.3.1.2
   ATP + NH3 + L-Glutamate -> ADP + Phosphate + L-Glutamine + H+  (cytosol)
   Genes: gva:HMPREF0424_1140 or gva:HMPREF0424_1112

6. GLUN (rxn30680_c), EC 3.5.1.2, 3.5.1.38, 6.3.5.4
   H2O + L-Glutamine -> NH3 + L-Glutamate  (cytosol)
   Genes: taa:NMY3_02481 or gva:HMPREF0424_0918 or haxi:HAALTHF_04080n or gva:HMPREF0424_0917

7. GOGAT (rxn27889_c), EC 1.4.1.13
   NADP + 2 L-Glutamate <-> NADPH + 2-Oxoglutarate + L-Glutamine + H+  (cytosol)
   Genes: dms:E8L03_11935 or mcg:GL4_3123

8. Glutamate Dehydrogenase 2 (rxn27887_c), EC 1.4.1.3, 1.4.1.4
   H2O + NADP + L-Glutamate <-> NADPH + NH3 + 2-Oxoglutarate + H+  (cytosol)
   Genes: dms:E8L03_11935 or mcg:GL4_3123

9. ALT (rxn38029_c), EC 2.6.1.2
   2-Oxoglutarate + L-Alanine <-> Pyruvate + L-Glutamate  (cytosol)
   Genes: gva:HMPREF0424_0819 or gva:HMPREF0424_1311

10. Glucosamine--Fructose-6-Phosphate Aminotransferase (Isomerizing) (rxn32371_c), EC 2.6.1.16
   L-Glutamine + D-fructose-6-phosphate <-> L-Glutamate + D-Glucosamine phosphate  (cytosol)
   Genes: gva:HMPREF0424_1065

11. AS (rxn38046_c), EC 6.3.5.4
   H2O + ATP + L-Aspartate + L-Glutamine -> L-Asparagine + PPi + AMP + L-Glutamate + 2 H+  (cytosol)
   Genes: gva:HMPREF0424_0474

Genes: gva:HMPREF0424_1220, gva:HMPREF0424_1140, gva:HMPREF0424_1112, taa:NMY3_02481, gva:HMPREF0424_0918, haxi:HAALTHF_04080n, gva:HMPREF0424_0917, gvh:HMPREF9231_0963, gva:HMPREF0424_0675, dms:E8L03_11935, mcg:GL4_3123, gva:HMPREF0424_1065, gva:HMPREF0424_0819, gva:HMPREF0424_1311, gva:HMPREF0424_0474, gva:HMPREF0424_0465